One subsystem of Model Exported from COBRA Toolbox (ashi198/GSMM_internship), a genome-scale metabolic model of an organism or community that the file does not name: 10 reactions and 12 genes.
The model file names no subsystems; reactions are grouped by the subsystem or pathway that their identifiers have in BiGG, VMH, KEGG or MetaCyc, so a group may be only a fragment of its pathway.

- CO2 + 2-Acetolactate ⇌ 2 Pyruvate in the unknownCompartment1. pyruvate:pyruvate acetaldehydetransferase (decarboxylating);, encoded by COBRAProtein99 [WP_065105564.1] or COBRAProtein100 [WP_102281292.1] or COBRAProtein496 [WP_008219984.1]. Included by getKEGGModelForOrganism (using HMMs)
- ATP + Dephospho-CoA ⇌ ADP + CoA in the unknownCompartment1. ATP:dephospho-CoA 3'-phosphotransferase, encoded by COBRAProtein300 [WP_065110801.1]. Included by getKEGGModelForOrganism (using HMMs)
- H2O + Dephospho-CoA ⇌ AMP + Pantetheine 4'-phosphate in the unknownCompartment1. Dephospho-CoA nucleotidohydrolase, encoded by COBRAProtein793 [WP_102299448.1]. Included by getKEGGModelForOrganism (using HMMs)
- H2O + Acyl-carrier protein ⇌ Pantetheine 4'-phosphate + Apo-[acyl-carrier-protein] in the unknownCompartment1. [Acyl-carrier-protein] 4'-pantetheine-phosphohydrolase, encoded by COBRAProtein843 [WP_102299336.1]. Included by getKEGGModelForOrganism (using HMMs)
- (R)-4'-Phosphopantothenoyl-L-cysteine ⇌ CO2 + Pantetheine 4'-phosphate in the unknownCompartment1. N-[(R)-4'-Phosphopantothenoyl]-L-cysteine carboxy-lyase, encoded by COBRAProtein874 [WP_102295327.1]. Included by getKEGGModelForOrganism (using HMMs)
- CoA + Apo-[acyl-carrier-protein] ⇌ Adenosine 3',5'-bisphosphate + Acyl-carrier protein in the unknownCompartment1. CoA:apo-[acyl-carrier-protein] pantetheinephosphotransferase, encoded by COBRAProtein352 [WP_017108146.1] or COBRAProtein808 [WP_102296724.1]. Included by getKEGGModelForOrganism (using HMMs)
- NADPH + H+ + 2-Acetolactate ⇌ NADP+ + 2,3-Dihydroxy-3-methylbutanoate in the unknownCompartment1. 2,3-Dihydroxy-3-methylbutanoate:NADP+ oxidoreductase (isomerizing), encoded by COBRAProtein52 [WP_017105790.1]. Included by getKEGGModelForOrganism (using HMMs)
- 2,3-Dihydroxy-3-methylbutanoate ⇌ H2O + 3-Methyl-2-oxobutanoic acid in the unknownCompartment1. 2,3-Dihydroxy-3-methylbutanoate hydro-lyase, encoded by COBRAProtein514 [WP_054548317.1]. Included by getKEGGModelForOrganism (using HMMs)
- H2O + 3-Methyl-2-oxobutanoic acid + 5,10-Methylenetetrahydrofolate ⇌ Tetrahydrofolate + 2-Dehydropantoate in the unknownCompartment1. 5,10-Methylenetetrahydrofolate:3-methyl-2-oxobutanoate hydroxymethyltransferase, encoded by COBRAProtein183 [WP_102299651.1]. Included by getKEGGModelForOrganism (using HMMs)
- CTP + L-Cysteine + D-4'-Phosphopantothenate ⇌ Diphosphate + CMP + (R)-4'-Phosphopantothenoyl-L-cysteine in the unknownCompartment1. (R)-4'-phosphopantothenate:L-cysteine ligase, encoded by COBRAProtein874 [WP_102295327.1]. Included by getKEGGModelForOrganism (using HMMs)

Subsystem: Pantothenate and CoA biosynthesis